Cardiolipin Biosynthesis CL(18:0/18:0/18:0/20:1(11Z)) (SMP0099049, PW100072)

Organism: Drosophila melanogaster
Category: Metabolic

Reactions and transport:
1. NADH + Dihydroxyacetone phosphate + Hydrogen Ion => NAD + Glycerol 3-phosphate; catalyst: Glycerol-3-phosphate dehydrogenase [NAD(+)], cytoplasmic (Gpdh)
2. Stearoyl-CoA + Glycerol 3-phosphate => Coenzyme A + LPA(18:0/0:0); catalyst: BcDNA.GH07066 (mino)
3. Stearoyl-CoA + LPA(18:0/0:0) => Coenzyme A + PA(18:0/18:0); catalyst: 1-acyl-sn-glycerol-3-phosphate acyltransferase (Agpat1)
4. Transport: PA(18:0/18:0) [Mitochondrial Outer Membrane] => PA(18:0/18:0) [Mitochondrial Inner Membrane]
5. Cytidine triphosphate + PA(18:0/18:0) => Pyrophosphate + CDP-DG(18:0/18:0); catalyst: Phosphatidate cytidylyltransferase (CdsA-RA); EC 2.7.7.41
6. CDP-DG(18:0/18:0) + Glycerol 3-phosphate => Cytidine monophosphate + PGP(18:0/18:0); catalyst: CDP-diacylglycerol--glycerol-3-phosphate 3-phosphatidyltransferase (PL D); EC 2.7.8.5
7. Water + PGP(18:0/18:0) => PG(18:0/18:0) + Phosphate; catalyst: Phosphatidylglycerophosphatase and protein-tyrosine phosphatase 1 (PTPMT1)
8. PG(18:0/18:0) + CDP-DG(18:0/20:1(11Z)) => Cytidine monophosphate + CL(18:0/18:0/18:0/20:1(11Z)); catalyst: Probable cardiolipin synthase (CMP-forming) (CLS)

Linked pathways:
Glycolysis via Dihydroxyacetone phosphate

Proteins:
Phosphatidate cytidylyltransferase (CdsA-RA, B6IDT4); BcDNA.GH07066 (mino, Q9Y137); 1-acyl-sn-glycerol-3-phosphate acyltransferase (Agpat1, Q9VYJ4); Glycerol-3-phosphate dehydrogenase [NAD(+)], cytoplasmic (Gpdh, Q9VML0); CDP-diacylglycerol--glycerol-3-phosphate 3-phosphatidyltransferase (PL D, Q9VE36); Phosphatidylglycerophosphatase and protein-tyrosine phosphatase 1 (PTPMT1, Q9VCI6); Probable cardiolipin synthase (CMP-forming) (CLS, Q9VBN4)

Metabolites:
CDP-DG(18:0/18:0); CDP-DG(18:0/20:1(11Z)); CL(18:0/18:0/18:0/20:1(11Z)); Coenzyme A; Cytidine monophosphate; Cytidine triphosphate; Dihydroxyacetone phosphate; Glycerol 3-phosphate; Hydrogen Ion; LPA(18:0/0:0); NAD; NADH; PA(18:0/18:0); PG(18:0/18:0); PGP(18:0/18:0); Phosphate; Pyrophosphate; Stearoyl-CoA; Water

Description:
Cardiolipin (CL) is an important component of the inner mitochondrial membrane where it constitutes about 20% of the total lipid composition. It is essential for the optimal function of numerous enzymes that are involved in mitochondrial energy metabolism (Wikipedia). Cardiolipin biosynthesis occurs mainly in the mitochondria, but there also exists an alternative synthesis route for CDP-diacylglycerol that takes place in the endoplasmic reticulum. This second route may supplement this pathway. All membrane-localized enzymes are coloured dark green in the image. First, dihydroxyacetone phosphate (or glycerone phosphate) from glycolysis is used by the cytosolic enzyme glycerol-3-phosphate dehydrogenase [NAD(+)] to synthesize sn-glycerol 3-phosphate. Second, the mitochondrial outer membrane enzyme glycerol-3-phosphate acyltransferase esterifies an acyl-group to the sn-1 position of sn-glycerol 3-phosphate to form 1-acyl-sn-glycerol 3-phosphate (lysophosphatidic acid or LPA). Third, the enzyme 1-acyl-sn-glycerol-3-phosphate acyltransferase converts LPA into phosphatidic acid (PA or 1,2-diacyl-sn-glycerol 3-phosphate) by esterifying an acyl-group to the sn-2 position of the glycerol backbone. PA is then transferred to the inner mitochondrial membrane to continue cardiolipin synthesis. Fourth, magnesium-dependent phosphatidate cytidylyltransferase catalyzes the conversion of PA into CDP-diacylglycerol. Fifth, CDP-diacylglycerol--glycerol-3-phosphate 3-phosphatidyltransferase synthesizes phosphatidylglycerophosphate (PGP). Sixth, phosphatidylglycerophosphatase and protein-tyrosine phosphatase dephosphorylates PGP to form phosphatidylglycerol (PG). Last, cardiolipin synthase catalyzes the synthesis of cardiolipin by transferring a phosphatidyl group from a second CDP-diacylglycerol to PG. It requires a divalent metal cation cofactor.